Propanoate metabolism in Marmoricola scoriae DSM 22127
Subsystem of EMBL GEMs Marmoricola scoriae DSM 22127, a genome-scale metabolic model of Marmoricola scoriae DSM 22127. It holds 3 reactions and 7 genes.
The model file names no subsystems; reactions are grouped by the subsystem or pathway that their identifiers have in BiGG, VMH, KEGG or MetaCyc, so a group may be only a fragment of its pathway.

- ATP + CoA + Propionate (n-C3:0) -> AMP + Propanoyl-CoA + Diphosphate in the cytosol. Acetyl-CoA synthase (propionate) (EC 6.2.1.17), encoded by WP_091724952.1 or WP_091730155.1.
- ATP + Bicarbonate + Propanoyl-CoA -> ADP + H+ + (S)-Methylmalonyl-CoA + Phosphate in the cytosol. Propionyl-CoA carboxylase (EC 6.4.1.3), encoded by (WP_091730265.1 and WP_091730267.1) or (WP_091730265.1 and WP_091730405.1) or (WP_091730267.1 and WP_091732799.1).
- CoA + NAD+ + (S)-Methylmalonate semialdehyde -> CO2 + NADH + Propanoyl-CoA in the cytosol. (S)-Methylmalonate semialdehyde:NAD+ oxidoreductase (CoA-propanoylating) (EC 1.2.1.27), encoded by WP_091726771.1.